Alanine, aspartate and glutamate metabolism - Helicobacter pylori oki898
KEGG pathway hpyj00250
Organism: Helicobacter pylori oki898 (Prokaryotes > Bacteria > Campylobacterota > Helicobacter)
Genes are placed on KEGG's reference pathway by orthology. The organism may not use every step.
Only part of this genome's gene assignments is listed here.
Class: Metabolism > Amino acid metabolism

## Reactions
L-Glutamate <=> Ammonia + 2-Oxoglutarate. L-Glutamate + NADP+ + H2O <=> 2-Oxoglutarate + Ammonia + NADPH + H+ (R00248, EC 1.4.1.4). Catalysed by glutamate dehydrogenase (NADP+): HPOKI898_05645.
L-Glutamate => L-Glutamine. ATP + L-Glutamate + Ammonia <=> ADP + Orthophosphate + L-Glutamine (R00253, EC 6.3.1.2). Catalysed by glutamine synthetase: glnA (HPOKI898_04480).
L-Glutamine => Ammonia + L-Glutamate. L-Glutamine + H2O <=> L-Glutamate + Ammonia (R00256, EC 6.3.5.5). Catalysed by carbamoyl-phosphate synthase large subunit: HPOKI898_04800; carbamoyl-phosphate synthase small subunit: HPOKI898_06565.
L-Glutamine => Carbamoyl phosphate. 2 ATP + L-Glutamine + HCO3- + H2O <=> 2 ADP + Orthophosphate + L-Glutamate + Carbamoyl phosphate (R00575, EC 6.3.5.5). Catalysed by carbamoyl-phosphate synthase large subunit: HPOKI898_04800; carbamoyl-phosphate synthase small subunit: HPOKI898_06565.
L-Glutamine => D-Glucosamine 6-phosphate. L-Glutamine + D-Fructose 6-phosphate <=> L-Glutamate + D-Glucosamine 6-phosphate (R00768, EC 2.6.1.16). Catalysed by glutamine---fructose-6-phosphate transaminase (isomerizing): HPOKI898_07770.
(S)-1-Pyrroline-5-carboxylate <=> L-Glutamate. (S)-1-Pyrroline-5-carboxylate + NAD+ + 2 H2O <=> L-Glutamate + NADH + H+ (R00707, EC 1.2.1.88). Catalysed by RHH-type transcriptional regulator, proline utilization regulon repressor / proline dehydrogenase / delta 1-pyrroline-5-carboxylate dehydrogenase: HPOKI898_00550.
(S)-1-Pyrroline-5-carboxylate <=> L-Glutamate. (S)-1-Pyrroline-5-carboxylate + NADP+ + 2 H2O <=> L-Glutamate + NADPH + H+ (R00708, EC 1.2.1.88). Catalysed by RHH-type transcriptional regulator, proline utilization regulon repressor / proline dehydrogenase / delta 1-pyrroline-5-carboxylate dehydrogenase: HPOKI898_00550.
Pyruvate => L-Alanine. L-Alanine + NAD+ + H2O <=> Pyruvate + Ammonia + NADH + H+ (R00396, EC 1.4.1.1). Catalysed by alanine dehydrogenase: HPOKI898_07820.
L-Aspartate <=> Oxaloacetate. L-Aspartate + 2-Oxoglutarate <=> Oxaloacetate + L-Glutamate (R00355, EC 2.6.1.1). Catalysed by aspartate aminotransferase: HPOKI898_03660.
L-Asparagine => L-Aspartate. L-Asparagine + H2O <=> L-Aspartate + Ammonia (R00485, EC 3.5.1.1). Catalysed by L-asparaginase: ansB (HPOKI898_03430).
L-Aspartate => Fumarate. L-Aspartate <=> Fumarate + Ammonia (R00490, EC 4.3.1.1). Catalysed by aspartate ammonia-lyase: aspA (HPOKI898_03765).
L-Aspartate => N6-(1,2-Dicarboxyethyl)-AMP. GTP + IMP + L-Aspartate <=> GDP + Orthophosphate + N6-(1,2-Dicarboxyethyl)-AMP (R01135, EC 6.3.4.4). Catalysed by adenylosuccinate synthase: HPOKI898_01580.
N6-(1,2-Dicarboxyethyl)-AMP => Fumarate. N6-(1,2-Dicarboxyethyl)-AMP <=> Fumarate + AMP (R01083, EC 4.3.2.2). Catalysed by adenylosuccinate lyase: HPOKI898_05855.
L-Aspartate => N-Carbamoyl-L-aspartate. Carbamoyl phosphate + L-Aspartate <=> Orthophosphate + N-Carbamoyl-L-aspartate (R01397, EC 2.1.3.2). Catalysed by aspartate carbamoyltransferase catalytic subunit: HPOKI898_02120.
